One subsystem of AGORA 1.03 Haemophilus influenzae R2846, a genome-scale metabolic model of Haemophilus influenzae R2846: 15 reactions and 16 genes.

- L-aspartate(1-) + ATP → 4-Phospho-L-aspartate + ADP in the cytosol. aspartate kinase, irreversible, encoded by 262727.1.peg.1214 or 262727.1.peg.954.
- L-Aspartate 4-semialdehyde + NADP+ + phosphate ⇌ 4-Phospho-L-aspartate + H+ + NADPH in the cytosol. aspartate-semialdehyde dehydrogenase (EC 1.2.1.11), encoded by 262727.1.peg.1512 or 262727.1.peg.758 or 262727.1.peg.982.
- Choline sulfate + H2O → Choline + H+ + sulfate in the cytosol. Choline sulfate sulfohydrolase (EC 3.1.6.6), encoded by g.545.peg.1366.
- S-Aminomethyldihydrolipoylprotein + 5,6,7,8-Tetrahydrofolate → Dihydrolipolprotein + 5,10-Methylenetetrahydrofolate + Ammonium in the cytosol. glycine cleavage complex (EC 2.1.2.10), encoded by g.545.peg.1171.
- Dihydrolipolprotein + NAD+ → H+ + Lipoylprotein + NADH in the cytosol. glycine-cleavage complex (EC 1.8.1.4), encoded by g.545.peg.1306.
- L-serine + 5,6,7,8-Tetrahydrofolate ⇌ Glycine + H2O + 5,10-Methylenetetrahydrofolate in the cytosol. Glycine Hydroxymethyltransferase, Reversible (EC 2.1.2.1), encoded by 262727.1.peg.248.
- H+ + 3-hydroxypyruvate + NADH ⇌ D-glycerate + NAD+ in the cytosol. glycerate dehydrogenase, encoded by g.545.peg.902.
- L-homoserine + NAD+ ⇌ L-Aspartate 4-semialdehyde + H+ + NADH in the cytosol. homoserine dehydrogenase (NADH), encoded by 262727.1.peg.1214.
- L-homoserine + NADP+ ⇌ L-Aspartate 4-semialdehyde + H+ + NADPH in the cytosol. homoserine dehydrogenase (NADPH) (EC 1.1.1.3), encoded by 262727.1.peg.1214.
- ATP + L-homoserine → ADP + H+ + O-phosphonato-L-homoserine(2-) in the cytosol. homoserine kinase (EC 2.7.1.39), encoded by 262727.1.peg.1213.
- H2O + O-phosphonato-L-homoserine(2-) → phosphate + L-threonine in the cytosol. Threonine Synthase (EC 4.2.3.1), encoded by 262727.1.peg.1212.
- L-threonine → 2-Oxobutanoate + Ammonium in the cytosol. L-Threonine Deaminase (EC 4.3.1.19), encoded by 262727.1.peg.1416.
- 3-Phospho-D-glycerate + NAD+ ⇌ 3-phosphonatooxypyruvate(3-) + H+ + NADH in the cytosol. 3-Phospho-D-glycerateNAD+ 2-oxidoreductase, encoded by 262727.1.peg.636.
- 3-phosphonatooxypyruvate(3-) + L-glutamate(1-) → 2-Oxoglutarate + O-Phospho-L-serine in the cytosol. Phosphoserine Transaminase (EC 2.6.1.52), encoded by 262727.1.peg.1583.
- H2O + O-Phospho-L-serine → phosphate + L-serine in the cytosol. Phosphoserine Phosphatase (L-Serine) (EC 3.1.3.3), encoded by 262727.1.peg.121.

Subsystem: Glycine, serine, alanine, and threonine metabolism